# Nitrogen cycle - Phaeobacter sp. G2
KEGG pathway phae01310
Organism: Phaeobacter sp. G2 (Prokaryotes > Bacteria > Alphaproteobacteria > Phaeobacter)
Projected from a reference pathway through KEGG orthologs, so not all of it need apply to this organism.
Class: Pathway map

This map is essentially the same as map00910 Nitrogen metabolism, but an emphasis here is how chemical compounds are transformed as a biogeochemical cycle and how different microorganisms are involved in specific transformation processes represented by KEGG module M numbers. They include: nitrogen fixation of converting atmospheric nitrogen to ammonia by diazotrophs, such as Rhizobium and Klebsiella, nitrification or oxidation of ammonia to nitrite and nitrate by denitrifying bacteria, such as Nitrosospira, denitrification or reduction of nitrate ultimately to molecular nitrogen by denitrifying bacteria, such as Pseudomonas, dissimilatory nitrate reduction from nitrate to ammonia by many bacteria including Enterobacteria, and annamox or anaerobic ammonium oxidation for conversion of nitrite and ammonium ion directly to molecular nitrogen by certain Planctomycetota. In the nitrogen cycle, eukaryotes are involved only in the energy-consuming assimilatory nitrate reduction. More details of organism groups responsible for each transformation step can be viewed from Taxonomy mapping.

Assimilatory nitrate reduction, nitrate => ammonia (module M00531, complete in this genome):
Step 1: Nitrate => Nitrite. Nitrite + Acceptor + H2O <=> Nitrate + Reduced acceptor (R00798, EC 1.7.99.-). Catalysed by assimilatory nitrate reductase catalytic subunit: N1037_02610.
Step 2: Nitrite => Ammonia. Ammonia + 3 NAD+ + 2 H2O <=> Nitrite + 3 NADH + 3 H+ (R00787, EC 1.7.1.4). Catalysed by nitrite reductase [NAD(P)H] small subunit: nirD (N1037_02615); nitrite reductase [NAD(P)H] large subunit: nirB (N1037_02620). Alternatively: Ammonia + 3 NADP+ + 2 H2O <=> Nitrite + 3 NADPH + 3 H+ (R00789, EC 1.7.1.4). Catalysed by nitrite reductase [NAD(P)H] small subunit: nirD; nitrite reductase [NAD(P)H] large subunit: nirB.

Denitrification, nitrate => nitrogen (module M00529, partly present):
Step 1: Nitrate => Nitrite. Reaction R00798 (N1037_02610), as in step 1 of module M00531.
Step 2: Nitrite => Nitric oxide. Nitric oxide + H2O + Ferricytochrome c <=> Nitrite + Ferrocytochrome c + H+ (R00783, EC 1.7.2.1). Catalysed by nitrite reductase (NO-forming): nirK (N1037_17955). Alternatively: Nitric oxide + H2O + Oxidized azurin <=> Nitrite + Reduced azurin + H+ (R00785, EC 1.7.2.1). Catalysed by nitrite reductase (NO-forming): nirK.
Step 3: Nitric oxide => Nitrous oxide. 2 Nitric oxide + 2 Ferrocytochrome c + 2 H+ <=> Nitrous oxide + 2 Ferricytochrome c + H2O (R00294, EC 1.7.2.5). Catalysed by nitric oxide reductase subunit C: N1037_17975; nitric oxide reductase subunit B: N1037_17980.
Step 4: Nitrous oxide => Nitrogen. Reaction R02804. No gene is listed for this step.

Modules complete in this genome:
- Assimilatory nitrate reduction, nitrate => ammonia (M00531)
